One subsystem of Vibrio_vulnificus_YJ016_SEED_model (yw595/SEED), a genome-scale metabolic model of Vibrio vulnificus YJ016: 3 reactions and 4 genes.

reaction | equation | compartment | EC | gene rule | PMID
L-Valine:pyruvate aminotransferase | Pyruvate + L-Valine <=> L-Alanine + 3-Methyl-2-oxobutanoate | cytosol | 2.6.1.66 | peg.87 | -
L-Alanine racemase | L-Alanine <=> D-Alanine | cytosol | 5.1.1.1 | (peg.3044) or (peg.4356) | -
L-Valine:2-oxoglutarate aminotransferase | 2-Oxoglutarate + L-Valine <=> L-Glutamate + 3-Methyl-2-oxobutanoate | cytosol | 2.6.1.6 | peg.3308 | -

Subsystem: Alanine biosynthesis